Butanoate metabolism in Limosilactobacillus fermentum 3872
Subsystem of Lactobacillus fermentum 3872 (Tjmoutinho/Lactobacillus), a genome-scale metabolic model of Limosilactobacillus fermentum 3872. It holds 3 reactions and 3 genes.
The model file names no subsystems; reactions are grouped by the subsystem or pathway that their identifiers have in BiGG, VMH, KEGG or MetaCyc, so a group may be only a fragment of its pathway.

1. (R,R)-Butane-2,3-diol:NAD+ oxidoreductase (rxn02112_c), EC 1.1.1.4
   NAD + BDOH <-> NADH + H+ + ACTN  (cytosol)
   Genes: 1381124_._3_._peg_._796 or 1381124_._3_._peg_._797

2. (R)-Acetoin racemase (rxn02115_c), EC 5.1.2.4
   ACTN <-> (S)-Acetoin  (cytosol)
   Genes: 1381124_._3_._peg_._1453

3. Acetoin:NAD+ oxidoreductase (rxn01685_c), EC 1.1.1.-, 1.1.1.304, 1.1.1.5
   NAD + ACTN <-> NADH + H+ + DTYL  (cytosol)
   Genes: 1381124_._3_._peg_._796 or 1381124_._3_._peg_._797

Genes: 1381124_._3_._peg_._796, 1381124_._3_._peg_._797, 1381124_._3_._peg_._1453